EMBL GEMs Enterococcus faecalis 13 SD W 01: Butanoate metabolism
Organism: Enterococcus faecalis 13 SD W 01
3 reactions and 1 gene.
The model file names no subsystems; reactions are grouped by the subsystem or pathway that their identifiers have in BiGG, VMH, KEGG or MetaCyc, so a group may be only a fragment of its pathway.

1. Butyrate kinase (BUTKr), EC 2.7.2.7
   ATP + Butyrate (n-C4:0) => ADP + Butanoyl phosphate  (cytosol)

2. Phosphate butyryltransferase (PBUTT), EC 2.3.1.19
   Butanoyl-CoA + Phosphate <=> CoA + Butanoyl phosphate  (cytosol)
   Genes: WP_016623326.1

3. HCO3 equilibration reaction (HCO3E), EC 4.2.1.1
   CO2 + H2O <=> H+ + Bicarbonate  (cytosol)
   Genes: none (spontaneous)